A KEGG organism pathway
Organism: Cellulosilyticum lentocellum (Prokaryotes > Bacteria > Clostridia > Cellulosilyticum) (part 6 of 6)
Genes are placed on KEGG's reference pathway by orthology. The organism may not use every step.

[Further reactions]
- Stachyose <=> D-Gal alpha 1->6D-Gal alpha 1->6D-Glucose. Stachyose + H2O <=> D-Gal alpha 1->6D-Gal alpha 1->6D-Glucose + D-Fructose (R03635, EC 3.2.1.26). Catalysed by beta-fructofuranosidase: Clole_0042.
- D-Gal alpha 1->6D-Gal alpha 1->6D-Glucose <=> D-Galactose. D-Gal alpha 1->6D-Gal alpha 1->6D-Glucose + H2O <=> D-Galactose + Melibiose (R05549, EC 3.2.1.22). Catalysed by alpha-galactosidase: Clole_3326, Clole_3366, Clole_3367.
- Raffinose <=> Stachyose. Stachyose + H2O <=> Raffinose + D-Galactose (R03634, EC 3.2.1.22). Catalysed by alpha-galactosidase: Clole_3326, Clole_3366, Clole_3367.
- sn-Glycerol 3-phosphate <=> Glycerone phosphate. sn-Glycerol 3-phosphate + NAD+ <=> Glycerone phosphate + NADH + H+ (R00842, EC 1.1.1.94). Catalysed by glycerol-3-phosphate dehydrogenase (NAD(P)+): Clole_2289.
- sn-Glycerol 3-phosphate <=> Glycerone phosphate. sn-Glycerol 3-phosphate + NADP+ <=> Glycerone phosphate + NADPH + H+ (R00844, EC 1.1.1.94). Catalysed by glycerol-3-phosphate dehydrogenase (NAD(P)+): Clole_2289.
- sn-Glycerol 3-phosphate <=> Glycerol. ATP + Glycerol <=> ADP + sn-Glycerol 3-phosphate (R00847, EC 2.7.1.30). Catalysed by glycerol kinase: Clole_0474.
- sn-Glycerol 3-phosphate <=> 1-Acyl-sn-glycerol 3-phosphate. Acyl phosphate + sn-Glycerol 3-phosphate <=> 1-Acyl-sn-glycerol 3-phosphate + Orthophosphate (R12241, EC 2.3.1.275). Catalysed by acyl phosphate:glycerol-3-phosphate acyltransferase: Clole_1988, Clole_2290.
- Diglucosyldiacylglycerol <=> Glycerophosphoglycoglycerolipid. Phosphatidylglycerol + Diglucosyldiacylglycerol <=> 1,2-Diacyl-sn-glycerol + Glycerophosphoglycoglycerolipid (R05081, EC 2.7.8.20). Catalysed by lipoteichoic acid synthase: Clole_3084.
- 1,2-Diacyl-sn-glycerol <=> 1,2-Diacyl-3-alpha-D-glucosyl-sn-glycerol. UDP-glucose + 1,2-Diacyl-sn-glycerol <=> UDP + 1,2-Diacyl-3-alpha-D-glucosyl-sn-glycerol (R10850, EC 2.4.1.337). Catalysed by 1,2-diacylglycerol 3-alpha-glucosyltransferase: Clole_0152, Clole_2186.
- alpha-Kojibiosyldiacylglycerol <=> Glycerophosphoglycoglycerolipid. Phosphatidylglycerol + alpha-Kojibiosyldiacylglycerol <=> 1,2-Diacyl-sn-glycerol + Glycerophosphoglycoglycerolipid (R10849, EC 2.7.8.20). Catalysed by lipoteichoic acid synthase: Clole_3084.
- N-Acetyl-D-glucosamine 6-phosphate <=> D-Glucosamine 6-phosphate. N-Acetyl-D-glucosamine 6-phosphate + H2O <=> D-Glucosamine 6-phosphate + Acetate (R02059, EC 3.5.1.25). Catalysed by N-acetylglucosamine-6-phosphate deacetylase: Clole_3268.
- Taurocholate <=> Cholic acid. Taurocholate + H2O <=> Cholic acid + Taurine (R02797, EC 3.5.1.24). Catalysed by choloylglycine hydrolase: Clole_2713.
- Glycocholate <=> Cholic acid. Glycocholate + H2O <=> Cholic acid + Glycine (R05835, EC 3.5.1.24). Catalysed by choloylglycine hydrolase: Clole_2713.
- Lactosylceramide <=> Globotriaosylceramide. H2O + Globotriaosylceramide <=> D-Galactose + Lactosylceramide (R05961, EC 3.2.1.22). Catalysed by alpha-galactosidase: Clole_3326, Clole_3366, Clole_3367.
- Pectate <=> 4-(4-Deoxy-alpha-D-gluc-4-enuronosyl)-D-galacturonate. Pectate <=> 4-(4-Deoxy-alpha-D-gluc-4-enuronosyl)-D-galacturonate + Pectate (R02361, EC 4.2.2.2, 4.2.2.9). Catalysed by pectate lyase: Clole_0688; pectate disaccharide-lyase: Clole_0686.
- 5-Dehydro-4-deoxy-D-glucuronate <=> (4S)-4,6-Dihydroxy-2,5-dioxohexanoate (R04383, EC 5.3.1.17). Catalysed by 4-deoxy-L-threo-5-hexosulose-uronate ketol-isomerase: Clole_1219.
- Ethanolamine <=> Acetaldehyde. Ethanolamine <=> Acetaldehyde + Ammonia (R00749, EC 4.3.1.7). Catalysed by ethanolamine ammonia-lyase large subunit: Clole_4092; ethanolamine ammonia-lyase small subunit: Clole_4091; ethanolamine utilization protein EutA: Clole_4093.
- CDP-diacylglycerol <=> Phosphatidylglycerophosphate. CDP-diacylglycerol + sn-Glycerol 3-phosphate <=> CMP + Phosphatidylglycerophosphate (R01801, EC 2.7.8.5). Catalysed by CDP-diacylglycerol---glycerol-3-phosphate 3-phosphatidyltransferase: Clole_2160, Clole_4015.
- Cardiolipin <=> Phosphatidylglycerol. 2 Phosphatidylglycerol <=> Cardiolipin + Glycerol (R07390, EC 2.7.8.-). Catalysed by cardiolipin synthase A/B: Clole_2908, Clole_3638, Clole_3847.
- D-Glucose 6-phosphate <=> D-Glucose. ATP + D-Glucose <=> ADP + D-Glucose 6-phosphate (R00299, EC 2.7.1.2). Catalysed by glucokinase: Clole_1649.
- D-Glucose 6-phosphate <=> D-Fructose 6-phosphate (R00771, EC 5.3.1.9). Catalysed by glucose-6-phosphate isomerase: Clole_1062.
- Lactosylceramide <=> Glucosylceramide. Lactosylceramide + H2O <=> Glucosylceramide + D-Galactose (R03355, EC 3.2.1.23). Catalysed by beta-galactosidase: Clole_0249, Clole_0250, Clole_3323.
- Cys-Gly <=> Glycine + L-Cysteine. Cys-Gly + H2O <=> L-Cysteine + Glycine (R00899, EC 3.4.11.1, 3.4.13.-). Catalysed by leucyl aminopeptidase: Clole_3040; dipeptidase D: Clole_2070.
- R-S-Cysteinylglycine <=> S-Substituted L-cysteine. R-S-Cysteinylglycine + H2O <=> S-Substituted L-cysteine + Glycine (R04951, EC 3.4.11.1, 3.4.13.-). Catalysed by leucyl aminopeptidase: Clole_3040; dipeptidase D: Clole_2070.
- Nitroalkane <=> Nitrite. Ethylnitronate + Oxygen + Reduced FMN <=> Acetaldehyde + Nitrite + FMN + H2O (R00025, EC 1.13.12.16). Catalysed by nitronate monooxygenase: Clole_3057.
- Peptide <=> L-Proline. Peptide + H2O <=> L-Proline + Peptide (R00135, EC 3.4.11.5). Catalysed by proline iminopeptidase: Clole_1963.
- 4-Hydroxy-2-oxoglutarate <=> Glyoxylate. 4-Hydroxy-2-oxoglutarate <=> Pyruvate + Glyoxylate (R00470, EC 4.1.3.42). Catalysed by 2-dehydro-3-deoxyphosphogluconate aldolase / (4S)-4-hydroxy-2-oxoglutarate aldolase: Clole_3857.
- L-Asparagine <=> L-Aspartate. ATP + L-Aspartate + Ammonia <=> AMP + Diphosphate + L-Asparagine (R00483, EC 6.3.1.1). Catalysed by aspartate--ammonia ligase: Clole_1688.
- L-Asparagine <=> L-Aspartate. L-Asparagine + H2O <=> L-Aspartate + Ammonia (R00485, EC 3.5.1.1). Catalysed by L-asparaginase: Clole_2480.
- L-Asparagine <=> L-Aspartate. ATP + L-Aspartate + L-Glutamine + H2O <=> AMP + Diphosphate + L-Asparagine + L-Glutamate (R00578, EC 6.3.5.4). Catalysed by asparagine synthase (glutamine-hydrolysing): Clole_1047, Clole_3703.
- ITP <=> IMP. ITP + H2O <=> IMP + Diphosphate (R00720, EC 3.6.1.66). Catalysed by XTP/dITP diphosphohydrolase: Clole_1115; nucleoside triphosphate diphosphatase: Clole_1107.
- ITP <=> IDP. ATP + IDP <=> ADP + ITP (R00722, EC 2.7.4.6). Catalysed by nucleoside-diphosphate kinase: Clole_0441.
- Ethanol <=> Acetaldehyde. Ethanol + NAD+ <=> Acetaldehyde + NADH + H+ (R00754, EC 1.1.1.1). Catalysed by acetaldehyde dehydrogenase / alcohol dehydrogenase: Clole_0779, Clole_3867.
- D-Ribose <=> D-Ribose 5-phosphate. ATP + D-Ribose <=> ADP + D-Ribose 5-phosphate (R01051, EC 2.7.1.15). Catalysed by ribokinase: Clole_1317.
- ADP-ribose <=> D-Ribose 5-phosphate. ADP-ribose + H2O <=> AMP + D-Ribose 5-phosphate (R01054, EC 3.6.1.13, 3.6.1.-). Catalysed by ADP-ribose diphosphatase: Clole_1597.
- Butanal <=> Butanoyl-CoA. Butanal + CoA + NAD+ <=> Butanoyl-CoA + NADH + H+ (R01172, EC 1.2.1.10). Catalysed by acetaldehyde dehydrogenase (acetylating): Clole_4088; acetaldehyde dehydrogenase / alcohol dehydrogenase: Clole_0779, Clole_3867.
- O-Acetyl-L-homoserine <=> L-Homocysteine. O-Acetyl-L-homoserine + Hydrogen sulfide <=> L-Homocysteine + Acetate (R01287, EC 2.5.1.49). Catalysed by O-acetylhomoserine (thiol)-lyase: Clole_0158, Clole_4151.
- 5-Methylcytosine <=> Thymine. 5-Methylcytosine + H2O <=> Thymine + Ammonia (R01411, EC 3.5.4.1). Catalysed by cytosine/creatinine deaminase: Clole_1291.
- 1,4-beta-D-Xylan <=> D-Xylose. D-Xylose + 1,4-beta-D-Xylan <=> 1,4-beta-D-Xylan + H2O (R01433, EC 3.2.1.37). Catalysed by xylan 1,4-beta-xylosidase: Clole_0528.
- D-Xylose <=> D-Xylulose (R01432, EC 5.3.1.5). Catalysed by xylose isomerase: Clole_0026.
- Cob(I)alamin <=> Cobamide coenzyme. ATP + Cob(I)alamin <=> Triphosphate + Cobamide coenzyme (R01492, EC 2.5.1.154, 2.5.1.17). Catalysed by ethanolamine utilization cobalamin adenosyltransferase: Clole_4086; cob(I)alamin adenosyltransferase: Clole_2957.
- Deoxycytidine <=> dCMP. dCMP + H2O <=> Deoxycytidine + Orthophosphate (R01664, EC 3.1.3.5). Catalysed by 5'-nucleotidase: Clole_0636.
- (R)-S-Lactoylglutathione <=> (R)-Lactate. (R)-S-Lactoylglutathione + H2O <=> Glutathione + (R)-Lactate (R01736, EC 3.1.2.6). Catalysed by hydroxyacylglutathione hydrolase: Clole_2542, Clole_4014.
- O-Acetyl-L-homoserine <=> L-Homoserine. Acetyl-CoA + L-Homoserine <=> CoA + O-Acetyl-L-homoserine (R01776, EC 2.3.1.31). Catalysed by homoserine O-succinyltransferase/O-acetyltransferase: Clole_2882.
- O-Acetyl-L-homoserine <=> L-Homocysteine. O-Acetyl-L-homoserine + Thiosulfate + Thioredoxin + H+ <=> L-Homocysteine + Sulfite + Thioredoxin disulfide + Acetate (R02026). Catalysed by O-acetylhomoserine (thiol)-lyase: Clole_0158, Clole_4151.
- Imidazole-4-acetaldehyde <=> Imidazole-4-acetate. Imidazole-4-acetaldehyde + NAD+ + H2O <=> Imidazole-4-acetate + NADH + H+ (R04065, EC 1.2.1.3). Catalysed by aldehyde dehydrogenase (NAD+): Clole_2175.
- Nicotinamide-beta-riboside <=> Nicotinamide. Nicotinamide-beta-riboside + Orthophosphate <=> Nicotinamide + alpha-D-Ribose 1-phosphate (R02294, EC 2.4.2.1). Catalysed by purine-nucleoside phosphorylase: Clole_1431.
- Nicotinamide-beta-riboside <=> Nicotinamide D-ribonucleotide. Nicotinamide D-ribonucleotide + H2O <=> Nicotinamide-beta-riboside + Orthophosphate (R02323, EC 3.1.3.5). Catalysed by 5'-nucleotidase: Clole_0636.
- Nicotinamide D-ribonucleotide <=> NAD+. NAD+ + H2O <=> AMP + Nicotinamide D-ribonucleotide (R00103, EC 3.6.1.22, 3.6.1.9). Catalysed by NAD+ diphosphatase: Clole_3231; nucleoside triphosphate diphosphatase: Clole_1107.
- Nicotinamide D-ribonucleotide <=> NAD+. ATP + Nicotinamide D-ribonucleotide <=> Diphosphate + NAD+ (R00137, EC 2.7.7.1, 2.7.7.18). Catalysed by nicotinate-nucleotide adenylyltransferase: Clole_2112; HTH-type transcriptional regulator, transcriptional repressor of NAD biosynthesis genes: Clole_3928.
- Nicotinamide D-ribonucleotide <=> Nicotinamide. Nicotinamide D-ribonucleotide + Diphosphate <=> Nicotinamide + 5-Phospho-alpha-D-ribose 1-diphosphate (R01271, EC 2.4.2.12). Catalysed by nicotinamide phosphoribosyltransferase: Clole_1542.
- Nicotinamide-beta-riboside <=> Nicotinamide D-ribonucleotide. ATP + Nicotinamide-beta-riboside <=> ADP + Nicotinamide D-ribonucleotide (R02324, EC 2.7.1.22). Catalysed by HTH-type transcriptional regulator, transcriptional repressor of NAD biosynthesis genes: Clole_3928.
- Deoxycytidine <=> Deoxyuridine. Deoxycytidine + H2O <=> Deoxyuridine + Ammonia (R02485, EC 3.5.4.5). Catalysed by cytidine deaminase: Clole_2059.
- Deoxyuridine <=> dUMP. ATP + Deoxyuridine <=> ADP + dUMP (R02099, EC 2.7.1.21). Catalysed by thymidine kinase: Clole_1809.
- Deoxyuridine <=> dUMP. dUMP + H2O <=> Deoxyuridine + Orthophosphate (R02102, EC 3.1.3.5). Catalysed by 5'-nucleotidase: Clole_0636.
- Deoxyuridine <=> Uracil. Deoxyuridine + Orthophosphate <=> Uracil + 2-Deoxy-D-ribose 1-phosphate (R02484, EC 2.4.2.2, 2.4.2.1). Catalysed by pyrimidine-nucleoside phosphorylase: Clole_2276; purine-nucleoside phosphorylase: Clole_1431.
- (R)-S-Lactoylglutathione <=> Methylglyoxal. (R)-S-Lactoylglutathione <=> Glutathione + Methylglyoxal (R02530, EC 4.4.1.5). Catalysed by lactoylglutathione lyase: Clole_1251, Clole_2373, Clole_3434, Clole_4003.
- beta-D-Fructose 6-phosphate <=> alpha-D-Glucose 6-phosphate. alpha-D-Glucose 6-phosphate <=> beta-D-Fructose 6-phosphate (R02740, EC 5.3.1.9). Catalysed by glucose-6-phosphate isomerase: Clole_1062.
- 2-Deoxy-D-ribose 1-phosphate <=> 2-Deoxy-D-ribose 5-phosphate (R02749, EC 5.4.2.7). Catalysed by phosphopentomutase: Clole_2277.
- 2-Deoxy-D-ribose 5-phosphate <=> D-Glyceraldehyde 3-phosphate. 2-Deoxy-D-ribose 5-phosphate <=> D-Glyceraldehyde 3-phosphate + Acetaldehyde (R01066, EC 4.1.2.4). Catalysed by deoxyribose-phosphate aldolase: Clole_1146.
- 2-Deoxy-D-ribose 5-phosphate <=> Deoxyribose. 2-Deoxy-D-ribose 5-phosphate + ADP <=> Deoxyribose + ATP (R02750, EC 2.7.1.15). Catalysed by ribokinase: Clole_1317.
- 3-Oxoacyl-[acyl-carrier protein] <=> (3R)-3-Hydroxyacyl-[acyl-carrier protein]. (3R)-3-Hydroxyacyl-[acyl-carrier protein] + NADP+ <=> 3-Oxoacyl-[acyl-carrier protein] + NADPH + H+ (R02767, EC 1.1.1.100). Catalysed by 3-oxoacyl-[acyl-carrier protein] reductase: Clole_3051, Clole_3507.
- (3R)-3-Hydroxyacyl-[acyl-carrier protein] <=> trans-2,3-Dehydroacyl-[acyl-carrier protein]. (3R)-3-Hydroxyacyl-[acyl-carrier protein] <=> trans-2,3-Dehydroacyl-[acyl-carrier protein] + H2O (R10208, EC 4.2.1.59). Catalysed by 3-hydroxyacyl-[acyl-carrier-protein] dehydratase: Clole_3048.
- UDP-N-acetylmuramoyl-L-alanine <=> UDP-N-acetylmuramoyl-L-alanyl-D-glutamate. ATP + UDP-N-acetylmuramoyl-L-alanine + D-Glutamate <=> ADP + Orthophosphate + UDP-N-acetylmuramoyl-L-alanyl-D-glutamate (R02783, EC 6.3.2.9). Catalysed by UDP-N-acetylmuramoylalanine--D-glutamate ligase: Clole_2331.
- UDP-N-acetylmuramoyl-L-alanyl-gamma-D-glutamyl-L-lysine <=> UDPMurNAc(oyl-L-Ala-D-gamma-Glu-L-Lys-D-Ala-D-Ala). ATP + UDP-N-acetylmuramoyl-L-alanyl-gamma-D-glutamyl-L-lysine + D-Alanyl-D-alanine <=> ADP + Orthophosphate + UDPMurNAc(oyl-L-Ala-D-gamma-Glu-L-Lys-D-Ala-D-Ala) (R04573, EC 6.3.2.10). Catalysed by UDP-N-acetylmuramoyl-tripeptide--D-alanyl-D-alanine ligase: Clole_2333.
- UDPMurNAc(oyl-L-Ala-D-gamma-Glu-L-Lys-D-Ala-D-Ala) <=> MurAc(oyl-L-Ala-D-gamma-Glu-L-Lys-D-Ala-D-Ala)-diphospho-undecaprenol. UDPMurNAc(oyl-L-Ala-D-gamma-Glu-L-Lys-D-Ala-D-Ala) + di-trans,poly-cis-Undecaprenyl phosphate <=> UMP + MurAc(oyl-L-Ala-D-gamma-Glu-L-Lys-D-Ala-D-Ala)-diphospho-undecaprenol (R05629, EC 2.7.8.13). Catalysed by phospho-N-acetylmuramoyl-pentapeptide-transferase: Clole_2332.
- MurAc(oyl-L-Ala-D-gamma-Glu-L-Lys-D-Ala-D-Ala)-diphospho-undecaprenol <=> Undecaprenyl-diphospho-N-acetylmuramoyl-(N-acetylglucosamine)-L-alanyl-gamma-D-glutamyl-L-lysyl-D-alanyl-D-alanine. MurAc(oyl-L-Ala-D-gamma-Glu-L-Lys-D-Ala-D-Ala)-diphospho-undecaprenol + UDP-N-acetyl-alpha-D-glucosamine <=> Undecaprenyl-diphospho-N-acetylmuramoyl-(N-acetylglucosamine)-L-alanyl-gamma-D-glutamyl-L-lysyl-D-alanyl-D-alanine + UDP (R05662, EC 2.4.1.227). Catalysed by UDP-N-acetylglucosamine--N-acetylmuramyl-(pentapeptide) pyrophosphoryl-undecaprenol N-acetylglucosamine transferase: Clole_1049.
- XTP <=> Xanthosine 5'-phosphate. XTP + H2O <=> Xanthosine 5'-phosphate + Diphosphate (R02720, EC 3.6.1.66). Catalysed by XTP/dITP diphosphohydrolase: Clole_1115.
- Pantetheine <=> Pantetheine 4'-phosphate. ATP + Pantetheine <=> ADP + Pantetheine 4'-phosphate (R02971, EC 2.7.1.33). Catalysed by type III pantothenate kinase: Clole_3377.
- 3-Mercaptolactate <=> Mercaptopyruvate. 3-Mercaptolactate + NAD+ <=> Mercaptopyruvate + NADH + H+ (R03104, EC 1.1.1.27). Catalysed by L-lactate dehydrogenase: Clole_1690.
- UDP-N-acetylmuramoyl-L-alanine <=> UDP-N-acetylmuramate. ATP + UDP-N-acetylmuramate + L-Alanine <=> ADP + Orthophosphate + UDP-N-acetylmuramoyl-L-alanine (R03193, EC 6.3.2.8). Catalysed by UDP-N-acetylmuramate--alanine ligase: Clole_1095.
- 4-Trimethylammoniobutanal <=> 4-Trimethylammoniobutanoate. 4-Trimethylammoniobutanal + NAD+ + H2O <=> 4-Trimethylammoniobutanoate + NADH + H+ (R03283, EC 1.2.1.3). Catalysed by aldehyde dehydrogenase (NAD+): Clole_2175.
- 2',3'-Cyclic AMP <=> 3'-AMP. 2',3'-Cyclic AMP + H2O <=> 3'-AMP (R03537, EC 3.1.4.16). Catalysed by 2',3'-cyclic-nucleotide 2'-phosphodiesterase / 3'-nucleotidase: Clole_3240.
- 3'-AMP <=> Adenosine. 3'-AMP + H2O <=> Adenosine + Orthophosphate (R01562, EC 3.1.3.6). Catalysed by 2',3'-cyclic-nucleotide 2'-phosphodiesterase / 3'-nucleotidase: Clole_3240.
- 2',3'-Cyclic UMP <=> 3'-UMP. 2',3'-Cyclic UMP + H2O <=> 3'-UMP (R03538, EC 3.1.4.16). Catalysed by 2',3'-cyclic-nucleotide 2'-phosphodiesterase / 3'-nucleotidase: Clole_3240.
- 3'-UMP <=> Uridine. 3'-UMP + H2O <=> Uridine + Orthophosphate (R01877, EC 3.1.3.6). Catalysed by 2',3'-cyclic-nucleotide 2'-phosphodiesterase / 3'-nucleotidase: Clole_3240.
- Butanal <=> 1-Butanol. Butanal + NADH + H+ <=> 1-Butanol + NAD+ (R03544, EC 1.1.1.-). Catalysed by butanol dehydrogenase: Clole_3219.
- Butanal <=> 1-Butanol. Butanal + NADPH + H+ <=> 1-Butanol + NADP+ (R03545, EC 1.1.1.-). Catalysed by butanol dehydrogenase: Clole_3219.
- Cyanate <=> Carbamate. Cyanate + H+ + HCO3- <=> CO2 + Carbamate (R03546, EC 4.2.1.104). Catalysed by cyanate lyase: Clole_0293.
- Carbamate <=> Carbamoyl phosphate. ATP + Carbamate <=> ADP + Carbamoyl phosphate (R01395, EC 6.3.5.5). Catalysed by carbamoyl-phosphate synthase large subunit: Clole_0264, Clole_1815; carbamoyl-phosphate synthase small subunit: Clole_1814.
- D-Allose 6-phosphate <=> D-Allulose 6-phosphate (R09030, EC 5.3.1.6). Catalysed by ribose 5-phosphate isomerase B: Clole_3683.
- L-Selenocysteine <=> L-Alanine + Hydrogen selenide. L-Selenocysteine + Reduced acceptor <=> Hydrogen selenide + L-Alanine + Acceptor (R03599, EC 4.4.1.16). Catalysed by cysteine desulfurase / selenocysteine lyase: Clole_3284.
- Glutaminyl-tRNA <=> L-Glutamine. ATP + L-Glutamine + tRNA(Gln) <=> AMP + Diphosphate + Glutaminyl-tRNA (R03652, EC 6.1.1.18). Catalysed by glutaminyl-tRNA synthetase: Clole_1334.
- Glutaminyl-tRNA <=> L-Glutamyl-tRNA(Gln). Glutaminyl-tRNA + L-Glutamate + Orthophosphate + ADP <=> L-Glutamyl-tRNA(Gln) + L-Glutamine + ATP + H2O (R03905, EC 6.3.5.7). Catalysed by aspartyl-tRNA(Asn)/glutamyl-tRNA(Gln) amidotransferase subunit A: Clole_4241; aspartyl-tRNA(Asn)/glutamyl-tRNA(Gln) amidotransferase subunit B: Clole_4240; aspartyl-tRNA(Asn)/glutamyl-tRNA(Gln) amidotransferase subunit C: Clole_4242.
- 2',3'-Cyclic CMP <=> 3'-CMP. 2',3'-Cyclic CMP + H2O <=> 3'-CMP (R03929, EC 3.1.4.16). Catalysed by 2',3'-cyclic-nucleotide 2'-phosphodiesterase / 3'-nucleotidase: Clole_3240.
- 3'-CMP <=> Cytidine. 3'-CMP + H2O <=> Cytidine + Orthophosphate (R02370, EC 3.1.3.6). Catalysed by 2',3'-cyclic-nucleotide 2'-phosphodiesterase / 3'-nucleotidase: Clole_3240.
- alpha-D-Galactosyl-(1->4)-beta-D-galactosyl-(1->4)-beta-D-glucosyl-(1<->1)-ceramide <=> Lactosylceramide. alpha-D-Galactosyl-(1->4)-beta-D-galactosyl-(1->4)-beta-D-glucosyl-(1<->1)-ceramide + H2O <=> D-Galactose + Lactosylceramide (R03618, EC 3.2.1.22). Catalysed by alpha-galactosidase: Clole_3326, Clole_3366, Clole_3367.
- 5-Hydroxyindoleacetaldehyde <=> 5-Hydroxyindoleacetate. 5-Hydroxyindoleacetaldehyde + NAD+ + H2O <=> 5-Hydroxyindoleacetate + H+ + NADH (R04903, EC 1.2.1.3). Catalysed by aldehyde dehydrogenase (NAD+): Clole_2175.
- L-Selenocystathionine <=> Selenohomocysteine. L-Selenocystathionine + H2O <=> Selenohomocysteine + Ammonia + Pyruvate (R04941, EC 4.4.1.13). Catalysed by cysteine-S-conjugate beta-lyase: Clole_4170; cysteine-S-conjugate beta-lyase: Clole_0470.
- Selenohomocysteine <=> L-Selenomethionine. Selenohomocysteine + 5-Methyltetrahydropteroyltri-L-glutamate <=> L-Selenomethionine + Tetrahydropteroyltri-L-glutamate (R09365, EC 2.1.1.13). Catalysed by 5-methyltetrahydrofolate--homocysteine methyltransferase: Clole_2700, Clole_3632.
- L-Selenomethionine <=> Selenomethionyl-tRNA(Met). ATP + L-Selenomethionine + tRNA(Met) <=> AMP + Diphosphate + Selenomethionyl-tRNA(Met) (R04773, EC 6.1.1.10). Catalysed by methionyl-tRNA synthetase: Clole_0629.
- 2',3'-Cyclic GMP <=> Guanosine 3'-phosphate. 2',3'-Cyclic GMP + H2O <=> Guanosine 3'-phosphate (R05135, EC 3.1.4.16). Catalysed by 2',3'-cyclic-nucleotide 2'-phosphodiesterase / 3'-nucleotidase: Clole_3240.
- Guanosine 3'-phosphate <=> Guanosine. Guanosine 3'-phosphate + H2O <=> Guanosine + Orthophosphate (R02148, EC 3.1.3.6). Catalysed by 2',3'-cyclic-nucleotide 2'-phosphodiesterase / 3'-nucleotidase: Clole_3240.
- trans-3-Chloroacrylic acid <=> trans-3-Chloroallyl aldehyde. trans-3-Chloroallyl aldehyde + H2O <=> trans-3-Chloroacrylic acid + 2 H+ (R05237, EC 1.2.1.3). Catalysed by aldehyde dehydrogenase (NAD+): Clole_2175.
- trans-3-Chloroallyl aldehyde <=> trans-3-Chloro-2-propene-1-ol. trans-3-Chloro-2-propene-1-ol + NAD+ <=> trans-3-Chloroallyl aldehyde + NADH + H+ (R05233, EC 1.1.1.1). Catalysed by acetaldehyde dehydrogenase / alcohol dehydrogenase: Clole_0779, Clole_3867.
- cis-3-Chloroacrylic acid <=> cis-3-Chloroallyl aldehyde. cis-3-Chloroallyl aldehyde + H2O <=> cis-3-Chloroacrylic acid + 2 H+ (R05238, EC 1.2.1.3). Catalysed by aldehyde dehydrogenase (NAD+): Clole_2175.
- cis-3-Chloroallyl aldehyde <=> cis-3-Chloro-2-propene-1-ol. cis-3-Chloro-2-propene-1-ol + NAD+ <=> cis-3-Chloroallyl aldehyde + NADH + H+ (R05234, EC 1.1.1.1). Catalysed by acetaldehyde dehydrogenase / alcohol dehydrogenase: Clole_0779, Clole_3867.
- Chloroacetic acid <=> Chloroacetaldehyde. Chloroacetaldehyde + NAD+ + H2O <=> Chloroacetic acid + NADH + H+ (R05286, EC 1.2.1.3). Catalysed by aldehyde dehydrogenase (NAD+): Clole_2175.
- L-Allothreonine <=> Glycine. L-Allothreonine <=> Glycine + Acetaldehyde (R06171, EC 4.1.2.48). Catalysed by threonine aldolase: Clole_3099.
- Linamarin <=> Acetone cyanohydrin. Linamarin + H2O <=> Acetone cyanohydrin + beta-D-Glucose (R10040, EC 3.2.1.21). Catalysed by beta-glucosidase: Clole_0559, Clole_0676, Clole_1639, Clole_2594; beta-glucosidase: Clole_3150.
- Maltose 6'-phosphate <=> Maltose. Maltose 6'-phosphate + H2O <=> Maltose + Orthophosphate (R10486, EC 3.1.3.90). Catalysed by maltose 6'-phosphate phosphatase: Clole_0766, Clole_1007.
- (S)-2-Aminobutanoate <=> 2-Oxobutanoate. (S)-2-Aminobutanoate + 2-Oxoglutarate <=> 2-Oxobutanoate + L-Glutamate (R10991, EC 2.6.1.42). Catalysed by branched-chain amino acid aminotransferase: Clole_2849.
- (S)-2-Aminobutanoate <=> 2-Oxobutanoate. L-Alanine + 2-Oxobutanoate <=> Pyruvate + (S)-2-Aminobutanoate (R10992, EC 2.6.1.44). Catalysed by alanine-glyoxylate transaminase / (R)-3-amino-2-methylpropionate-pyruvate transaminase: Clole_2508.
- (S)-2-Aminobutanoate <=> gamma-L-Glutamyl-L-2-aminobutyrate. ATP + L-Glutamate + (S)-2-Aminobutanoate <=> ADP + Orthophosphate + gamma-L-Glutamyl-L-2-aminobutyrate (R10993, EC 6.3.2.2). Catalysed by glutamate---cysteine ligase: Clole_1003.
- Acyl-[acyl-carrier protein] <=> Acyl phosphate. Acyl-[acyl-carrier protein] + Orthophosphate <=> Acyl phosphate + Acyl-carrier protein (R12240, EC 2.3.1.274). Catalysed by phosphate acyltransferase: Clole_2312.
- Daidzin <=> Daidzein. Daidzin + H2O <=> Daidzein + beta-D-Glucose (R13051, EC 3.2.1.21). Catalysed by beta-glucosidase: Clole_0559, Clole_0676, Clole_1639, Clole_2594; beta-glucosidase: Clole_3150.
- Acyl-[acyl-carrier protein] + Malonyl-[acyl-carrier protein] <=> 3-Oxoacyl-[acyl-carrier protein] + CO2 + Acyl-carrier protein (R02768, EC 2.3.1.179). Catalysed by 3-oxoacyl-[acyl-carrier-protein] synthase II: Clole_3050.

[Other genes on the map]
- Clole_3626: ATP synthase subunit a [K02108]
- Clole_3623: ATP synthase subunit b [K02109]
- Clole_3624: ATP synthase F0, C subunit [K02110]
- Clole_3625: ATP synthase F0, C subunit [K02110]
- Clole_3621: ATP synthase F1, alpha subunit [K02111; EC 7.1.2.2, 7.2.2.1]
- Clole_3619: ATP synthase F1, beta subunit [K02112; EC 7.1.2.2, 7.2.2.1]
- Clole_3622: ATP synthase subunit delta [K02113]
- Clole_3618: ATP synthase F1, epsilon subunit [K02114]
- Clole_3620: ATP synthase gamma chain [K02115]
- Clole_1364: H+transporting two-sector ATPase alpha/beta subunit central region [K02117; EC 7.1.2.2, 7.2.2.1]
- Clole_1365: H+transporting two-sector ATPase alpha/beta subunit central region [K02118]
- Clole_1359: H+transporting two-sector ATPase C (AC39) subunit [K02119]
- Clole_1366: V-type ATPase, D subunit [K02120]
- Clole_1363: H+transporting two-sector ATPase E subunit [K02121]
- Clole_1362: Vacuolar H+transporting two-sector ATPase F subunit [K02122]
- Clole_1360: V-type ATPase 116 kDa subunit [K02123]
- Clole_1361: H+transporting two-sector ATPase C subunit [K02124]
- Clole_0894: NADH dehydrogenase [K03885; EC 1.6.5.9]
- Clole_2376: penicillin-binding protein transpeptidase [K05364]
- Clole_1276: Peptidoglycan glycosyltransferase [K05366; EC 2.4.99.28, 3.4.16.4]
- Clole_2193: penicillin-binding protein, 1A family [K05366; EC 2.4.99.28, 3.4.16.4]
- Clole_2097: penicillin-binding protein transpeptidase [K05515; EC 3.4.16.4]
- Clole_2525: Penicillin-binding protein dimerization domain protein [K05515; EC 3.4.16.4]
- Clole_0855: Serine-type D-Ala-D-Ala carboxypeptidase [K07258; EC 3.4.16.4]
- Clole_2115: Serine-type D-Ala-D-Ala carboxypeptidase [K07258; EC 3.4.16.4]
- Clole_2272: Serine-type D-Ala-D-Ala carboxypeptidase [K07258; EC 3.4.16.4]
- Clole_2275: Serine-type D-Ala-D-Ala carboxypeptidase [K07258; EC 3.4.16.4]
- Clole_3921: Serine-type D-Ala-D-Ala carboxypeptidase [K07258; EC 3.4.16.4]
- Clole_0320: peptidase M15B and M15C DD-carboxypeptidase VanY/endolysin [K07260; EC 3.4.17.14]
- Clole_2165: Serine-type D-Ala-D-Ala carboxypeptidase [K07260; EC 3.4.17.14]
- Clole_2335: Peptidoglycan glycosyltransferase [K08384]
- Clole_2336: Peptidoglycan glycosyltransferase [K08384]
- Clole_1512: peptidase M15B and M15C DD-carboxypeptidase VanY/endolysin [K18866; EC 3.4.13.22, 3.4.17.14]

The pathway described above: Metabolic pathways - Cellulosilyticum lentocellum
KEGG pathway cle01100

[Modules complete in this genome]
- Lysine biosynthesis, DAP dehydrogenase pathway, aspartate => lysine (M00526)
- Lysine biosynthesis, DAP aminotransferase pathway, aspartate => lysine (M00527)
- Valine/isoleucine biosynthesis, pyruvate => valine / 2-oxobutanoate => isoleucine (M00019)
- Serine biosynthesis, glycerate-3P => serine (M00020)
- Cysteine biosynthesis, serine => cysteine (M00021)
- Shikimate pathway, phosphoenolpyruvate + erythrose-4P => chorismate (M00022)
- Tryptophan biosynthesis, chorismate => tryptophan (M00023)
- Histidine biosynthesis, PRPP => histidine (M00026)
- Ornithine biosynthesis, glutamate => ornithine (M00028)
- De novo purine biosynthesis, PRPP + glutamine => IMP (M00048)
- Adenine ribonucleotide biosynthesis, IMP => ADP,ATP (M00049)
- Guanine ribonucleotide biosynthesis, IMP => GDP,GTP (M00050)
- Pyrimidine ribonucleotide biosynthesis, UMP => UDP/UTP,CDP/CTP (M00052)
- Deoxyribonucleotide biosynthesis, ADP/GDP/CDP/UDP => dATP/dGTP/dCTP/dUTP (M00053)
- beta-Oxidation, acyl-CoA synthesis (M00086)
- Polyamine biosynthesis, arginine => agmatine => putrescine => spermidine (M00133)
- Glucuronate degradation, glucuronate => pyruvate + glyceraldehyde-3P (M00061)
- C1-unit interconversion, prokaryotes (M00140)
- Citrate cycle, first carbon oxidation, oxaloacetate => 2-oxoglutarate (M00010)
- Glycolysis, core module involving three-carbon compounds (M00002)
- Gluconeogenesis, oxaloacetate => fructose-6P (M00003)
- PRPP biosynthesis, ribose-5P => PRPP (M00005)
- Glycolysis (Embden-Meyerhof pathway), glucose => pyruvate (M00001)
- NAD biosynthesis, aspartate => quinolinate => NAD (M00115)
- Pentose phosphate pathway, non-oxidative phase, fructose-6P => ribose-5P (M00007)
- Proline biosynthesis, glutamate => proline (M00015)
- Threonine biosynthesis, aspartate => homoserine => threonine (M00018)
- Coenzyme A biosynthesis, pantothenate => CoA (M00120)
- Cobalamin biosynthesis, cobyrinate a,c-diamide => cobalamin (M00122)
- UDP-Glc biosynthesis, Glc => UDP-Glc (M00549)
- Galactose degradation, Leloir pathway, galactose => alpha-D-glucose-1P (M00632)
- UDP-Gal biosynthesis, Gal => UDP-Gal (M00554)
- Isoleucine biosynthesis, threonine => 2-oxobutanoate => isoleucine (M00570)
- Galacturonate degradation, bacteria, galacturonate => pyruvate + glyceraldehyde-3P (M00631)
- F-type ATPase, prokaryotes and chloroplasts (M00157)
- Phosphate acetyltransferase-acetate kinase pathway, acetyl-CoA => acetate (M00579)
- Fatty acid biosynthesis, initiation (M00082)
- Fatty acid biosynthesis, elongation (M00083)
- Pyruvate oxidation, pyruvate => acetyl-CoA (M00307)
- Nitrogen fixation, nitrogen => ammonia (M00175)
- Arginine biosynthesis, ornithine => arginine (M00844)
- Glycogen degradation, glycogen => glucose-6P (M00855)
- Glycogen biosynthesis, glucose-1P => glycogen/starch (M00854)
- Pyrimidine deoxyribonucleotide biosynthesis, UDP => dTTP (M00938)
- UDP-GlcNAc biosynthesis, prokaryotes, Fru-6P => UDP-GlcNAc (M00909)
- Pyridoxal phosphate biosynthesis, R5P + glyceraldehyde-3P + glutamine => pyridoxal-P (M00916)
- Thiamine salvage pathway, HMP/HET => TMP (M00899)
- UDP-MurNAc biosynthesis, Fru-6P => UDP-MurNAc (M00995)
- CMP-Leg5Ac7Ac biosynthesis, UDP-BacNAc4NAc => CMP-Leg5Ac7Ac (M01011)
- GDP-D-Rha biosynthesis, GDP-Man => GDP-D-Rha (M01018)

[Related pathways]
- Glycolysis / Gluconeogenesis; Citrate cycle (TCA cycle); Pentose phosphate pathway; Pentose and glucuronate interconversions; Fructose and mannose metabolism; Galactose metabolism; Ascorbate and aldarate metabolism; Fatty acid biosynthesis; Fatty acid degradation; Mycolic acid biosynthesis; Secondary bile acid biosynthesis; Ubiquinone and other terpenoid-quinone biosynthesis; Oxidative phosphorylation; Arginine biosynthesis; Purine metabolism; Pyrimidine metabolism; Alanine, aspartate and glutamate metabolism; Glycine, serine and threonine metabolism; Monobactam biosynthesis; Cysteine and methionine metabolism; Valine, leucine and isoleucine degradation; Valine, leucine and isoleucine biosynthesis; Lysine biosynthesis; Lysine degradation; Arginine and proline metabolism; Carbapenem biosynthesis; Histidine metabolism; Tyrosine metabolism; Phenylalanine metabolism; Benzoate degradation; Tryptophan metabolism; Phenylalanine, tyrosine and tryptophan biosynthesis; Novobiocin biosynthesis; beta-Alanine metabolism; Taurine and hypotaurine metabolism; Phosphonate and phosphinate metabolism; Selenocompound metabolism; Cyanoamino acid metabolism; D-Amino acid metabolism; Glutathione metabolism; Starch and sucrose metabolism; Other glycan degradation; Other types of O-glycan biosynthesis; Mannose type O-glycan biosynthesis; Amino sugar and nucleotide sugar metabolism; Streptomycin biosynthesis; Polyketide sugar unit biosynthesis; Acarbose and validamycin biosynthesis; Biosynthesis of various nucleotide sugars; O-Antigen repeat unit biosynthesis; Exopolysaccharide biosynthesis; Peptidoglycan biosynthesis; Teichoic acid biosynthesis; Glycerolipid metabolism; Glycerophospholipid metabolism; Sphingolipid metabolism; Pyruvate metabolism; Chloroalkane and chloroalkene degradation; Naphthalene degradation; Glyoxylate and dicarboxylate metabolism; Propanoate metabolism; Butanoate metabolism; C5-Branched dibasic acid metabolism; One carbon pool by folate; Methane metabolism; Carbon fixation by Calvin cycle; Other carbon fixation pathways; Thiamine metabolism; Riboflavin metabolism; Vitamin B6 metabolism; Nicotinate and nicotinamide metabolism; Pantothenate and CoA biosynthesis; Biotin metabolism; Folate biosynthesis; Atrazine degradation; Porphyrin metabolism; Terpenoid backbone biosynthesis; Carotenoid biosynthesis; Nitrogen metabolism; Sulfur metabolism; Degradation of flavonoids; Biosynthesis of various antibiotics; Biosynthesis of various plant secondary metabolites
